Cofactor and Prosthetic Group Biosynthesis in an organism or community that the file does not name
Subsystem of SRR9275525.asm1 (Gibbons-Lab/2021_microbiome_course_data), a genome-scale metabolic model of an organism or community that the file does not name. It holds 97 reactions and 67 genes.
The model file names no subsystems; reactions are grouped by the subsystem or pathway that their identifiers have in BiGG, VMH, KEGG or MetaCyc, so a group may be only a fragment of its pathway.

- Chorismate + L-Glutamine => 4-amino-4-deoxychorismate + L-Glutamate in the cytosol. 4-amino-4-deoxychorismate synthase (EC 2.6.1.85), encoded by k141_15_23 or k141_29_49 or (k141_15_23 and k141_29_49). Rhea 11672, 11673; KEGG R01716; MetaNetX MNXR95440.
- 4-amino-4-deoxychorismate => 4-Aminobenzoate + H+ + Pyruvate in the cytosol. 4-aminobenzoate synthase (EC 4.1.3.38), encoded by k141_15_114 or k141_29_12 or k141_29_49. Rhea 16201, 16202; KEGG R05553; MetaNetX MNXR95436.
- 4-Aminobenzoate + 6-hydroxymethyl-dihydropterin pyrophosphate => Dihydropteroate + Diphosphate in the cytosol. Dihydropteroate synthase (EC 2.5.1.15), encoded by k141_17_282. Rhea 19949, 19950; KEGG R03067; MetaNetX MNXR140085.
- ATP + Dihydropteroate + L-Glutamate => ADP + 7,8-Dihydrofolate + H+ + Phosphate in the cytosol. Dihydrofolate synthase (EC 6.3.2.12, 6.3.2.17), encoded by k141_33_108. Rhea 23584, 23585; KEGG R02237; MetaNetX MNXR140043.
- 7,8-Dihydrofolate + H+ + Nicotinamide adenine dinucleotide phosphate - reduced <=> Nicotinamide adenine dinucleotide phosphate + 5,6,7,8-Tetrahydrofolate in the cytosol. Dihydrofolate reductase (EC 1.5.1.3), encoded by k141_17_282 or k141_7_2 or k141_7_3. Rhea 15009, 15010; KEGG R00939; MetaNetX MNXR97401.
- Glyceraldehyde 3-phosphate + H+ + Pyruvate => CO2 + 1-deoxy-D-xylulose 5-phosphate in the cytosol. 1-deoxy-D-xylulose 5-phosphate synthase (EC 2.2.1.7), encoded by k141_17_161. Rhea 12605, 12606; KEGG R05636; MetaNetX MNXR97831.
- 1-deoxy-D-xylulose 5-phosphate + H+ + Nicotinamide adenine dinucleotide phosphate - reduced => 2-C-methyl-D-erythritol 4-phosphate + Nicotinamide adenine dinucleotide phosphate in the cytosol. 1-deoxy-D-xylulose reductoisomerase (EC 1.1.1.267), encoded by k141_33_16. Rhea 13717, 13718; KEGG R05688; MetaNetX MNXR97830.
- 2-C-methyl-D-erythritol 4-phosphate + CTP + H+ => 4-(cytidine 5'-diphospho)-2-C-methyl-D-erythritol + Diphosphate in the cytosol. 2-C-methyl-D-erythritol 4-phosphate cytidylyltransferase (EC 2.7.7.60), encoded by k141_6_14. Rhea 13429, 13430; KEGG R05633; MetaNetX MNXR96807.
- 4-(cytidine 5'-diphospho)-2-C-methyl-D-erythritol + ATP => 2-phospho-4-(cytidine 5'-diphospho)-2-C-methyl-D-erythritol + ADP + H+ in the cytosol. 4-(cytidine 5'-diphospho)-2-C-methyl-D-erythritol kinase (EC 2.7.1.148), encoded by k141_29_89. Rhea 18437, 18438; KEGG R05634; MetaNetX MNXR96558.
- 2-phospho-4-(cytidine 5'-diphospho)-2-C-methyl-D-erythritol => 2-C-methyl-D-erythritol 2,4-cyclodiphosphate + CMP in the cytosol. 2-C-methyl-D-erythritol 2,4-cyclodiphosphate synthase (EC 4.6.1.12), encoded by k141_15_210. Rhea 23864, 23865; KEGG R05637; MetaNetX MNXR101424.
- 2-C-methyl-D-erythritol 2,4-cyclodiphosphate + Nicotinamide adenine dinucleotide - reduced => 1-hydroxy-2-methyl-2-(E)-butenyl 4-diphosphate + H2O + Nicotinamide adenine dinucleotide in the cytosol. 2C-methyl-D-erythritol 2,4 cyclodiphosphate dehydratase, encoded by k141_33_17. MetaNetX MNXR101448.
- 1-hydroxy-2-methyl-2-(E)-butenyl 4-diphosphate + H+ + Nicotinamide adenine dinucleotide - reduced => Dimethylallyl diphosphate + H2O + Nicotinamide adenine dinucleotide in the cytosol. 1-hydroxy-2-methyl-2-(E)-butenyl 4-diphosphate reductase (dmpp) (EC 1.17.1.2), encoded by k141_15_204 or k141_33_115. MetaNetX MNXR97524.
- Dimethylallyl diphosphate + Isopentenyl diphosphate => Geranyl diphosphate + Diphosphate in the cytosol. Dimethylallyltranstransferase (EC 2.5.1.1), encoded by k141_33_181. Rhea 22408, 22409; KEGG R01658; MetaNetX MNXR97512.
- Geranyl diphosphate + Isopentenyl diphosphate => Farnesyl diphosphate + Diphosphate in the cytosol. Geranyltranstransferase (EC 2.5.1.10), encoded by k141_33_181 or k141_33_20. Rhea 19361, 19362; KEGG R02003; MetaNetX MNXR99634.
- Farnesyl diphosphate + 5 Isopentenyl diphosphate => All-trans-Octaprenyl diphosphate + 5 Diphosphate in the cytosol. Octaprenyl pyrophosphate synthase (EC 2.5.1.90), encoded by k141_33_181. Rhea 27798, 27799; KEGG R09248; MetaNetX MNXR102153.
- 1,4-Dihydroxy-2-naphthoate + All-trans-Octaprenyl diphosphate => 2-Demethylmenaquinone 8 + CO2 + H+ + Diphosphate in the cytosol. 1,4-dihydroxy-2-naphthoate octaprenyltransferase, encoded by k141_7_14. MetaNetX MNXR97406.
- 2-Demethylmenaquinone 8 + S-Adenosyl-L-methionine => S-Adenosyl-L-homocysteine + H+ + Menaquinone 8 in the cytosol. S-adenosylmethione:2-demethylmenaquinone methyltransferase, no gene assigned. MetaNetX MNXR95823.
- L-Aspartate + Menaquinone 8 => H+ + Iminoaspartate + Menaquinol 8 in the cytosol. L-aspartate oxidase, no gene assigned. Rhea 29191, 29192; MetaNetX MNXR96092.
- Dihydroxyacetone phosphate + Iminoaspartate => 2 H2O + Phosphate + Quinolinate in the cytosol. Quinolinate synthase (EC 2.5.1.72), no gene assigned. Rhea 25888, 25889; KEGG R04292; MetaNetX MNXR103400.
- 2 H+ + 5-Phospho-alpha-D-ribose 1-diphosphate + Quinolinate => CO2 + Nicotinate D-ribonucleotide + Diphosphate in the cytosol. Nicotinate-nucleotide diphosphorylase (carboxylating) (EC 2.4.2.19), no gene assigned. Rhea 12733, 12734; KEGG R03348; MetaNetX MNXR101980.
- 1,4-Dihydroxy-2-naphthoate + H+ + All-trans-Octaprenyl diphosphate => 2-Demethylmenaquinol 8 + CO2 + Diphosphate in the cytosol. 1,4-dihydroxy-2-naphthoate octaprenyltransferase (EC 2.5.1.74), encoded by k141_7_14. Rhea 30099, 30100; MetaNetX MNXR97408.
- 4-Hydroxybenzoate + All-trans-Octaprenyl diphosphate => 3-Octaprenyl-4-hydroxybenzoate + Diphosphate in the cytosol. Hydroxybenzoate octaprenyltransferase (EC 2.5.1.39), no gene assigned. Rhea 27782, 27783; KEGG R05615; MetaNetX MNXR100566.
- 3-Octaprenyl-4-hydroxybenzoate + H+ => 2-Octaprenylphenol + CO2 in the cytosol. Octaprenyl-hydroxybenzoate decarboxylase (EC 4.1.1.98), no gene assigned. Rhea 27778, 27779; KEGG R04986; MetaNetX MNXR102201.
- 2-Octaprenylphenol + 0.5 O2 => 2-Octaprenyl-6-hydroxyphenol in the cytosol. 2-Octaprenylphenol hydroxylase, encoded by k141_14_44. MetaNetX MNXR102203.
- Farnesyl diphosphate + 8 Isopentenyl diphosphate + H+ => 8 Diphosphate + Undecaprenyl diphosphate in the cytosol. Undecaprenyl diphosphate synthase (EC 2.5.1.31), encoded by k141_33_20 or (k141_33_181 and k141_33_20). MetaNetX MNXR105043.
- 1-hydroxy-2-methyl-2-(E)-butenyl 4-diphosphate + H+ + Nicotinamide adenine dinucleotide - reduced => H2O + Isopentenyl diphosphate + Nicotinamide adenine dinucleotide in the cytosol. 1-hydroxy-2-methyl-2-(E)-butenyl 4-diphosphate reductase (ipdp) (EC 1.17.1.2), encoded by k141_15_204 or k141_33_115. MetaNetX MNXR100874.
- ATP + L-Cysteine + 1-deoxy-D-xylulose 5-phosphate + L-Tyrosine => 4-Hydroxy-benzyl alcohol + 4-Methyl-5-(2-phosphoethyl)-thiazole + L-Alanine + AMP + CO2 + H2O + H+ + Diphosphate in the cytosol. Thiazole phosphate synthesis, encoded by k141_14_11 or k141_14_12 or k141_15_103 or (k141_14_12 and k141_15_103). MetaNetX MNXR104858.
- 2-Methyl-4-amino-5-hydroxymethylpyrimidine diphosphate + 4-Methyl-5-(2-phosphoethyl)-thiazole + H+ => Diphosphate + Thiamin monophosphate in the cytosol. Thiamine-phosphate diphosphorylase (EC 2.5.1.3), encoded by k141_33_28. Rhea 22328, 22329; KEGG R03223; MetaNetX MNXR104908.
- ATP + Thiamin monophosphate => ADP + Thiamine diphosphate in the cytosol. Thiamine-phosphate kinase (EC 2.7.4.16), no gene assigned. Rhea 15913, 15914; KEGG R00617; MetaNetX MNXR104907.
- H2O + Thiamine diphosphate => H+ + Phosphate + Thiamin monophosphate in the cytosol. Thiamin pyrophosphatase (EC 3.6.1.-, 3.6.1.15), encoded by k141_14_147. Rhea 27998, 27999; KEGG R00615; MetaNetX MNXR104756.
- L-Alanine + Pyridoxal 5'-phosphate => Pyridoxamine 5'-phosphate + Pyruvate in the cytosol. Alanine transaminase, encoded by k141_28_6. Rhea 30023, 30024; MetaNetX MNXR95699.
- H2O + Pyridoxamine 5'-phosphate => Phosphate + Pyridoxamine in the cytosol. Hypothetical enyme (EC 3.1.3.74), no gene assigned. Rhea 25135, 25136; KEGG R02494; MetaNetX MNXR100763.
- ATP + Pyridoxamine => ADP + H+ + Pyridoxamine 5'-phosphate in the cytosol. Pyridoxamine kinase (EC 2.7.1.35), encoded by k141_17_69. Rhea 25104, 25105; KEGG R02493; MetaNetX MNXR103357.
- ATP + L-Glutamate + TRNA (Glu) => AMP + L-Glutamyl-tRNA(Glu) + Diphosphate in the cytosol. Glutamyl-tRNA synthetase (EC 6.1.1.17, 6.1.1.24), encoded by k141_14_96. KEGG R05578; MetaNetX MNXR100295.
- L-Glutamyl-tRNA(Glu) + H+ + Nicotinamide adenine dinucleotide phosphate - reduced => L-Glutamate 1-semialdehyde + Nicotinamide adenine dinucleotide phosphate + TRNA (Glu) in the cytosol. Glutamyl-tRNA reductase (EC 1.2.1.70), no gene assigned. KEGG R04109; MetaNetX MNXR100294.
- L-Glutamate 1-semialdehyde <=> 5-Amino-4-oxopentanoate in the cytosol. Glutamate-1-semialdehyde aminotransferase (EC 5.4.3.8), no gene assigned. Rhea 14265, 14266; KEGG R02272; MetaNetX MNXR99850.
- 2 5-Amino-4-oxopentanoate => 2 H2O + H+ + Porphobilinogen in the cytosol. Porphobilinogen synthase (EC 4.2.1.24), no gene assigned. Rhea 24064, 24065; KEGG R00036; MetaNetX MNXR103095.
- Glyceraldehyde 3-phosphate + L-Glutamine + D-Ribulose 5-phosphate <=> L-Glutamate + 3 H2O + H+ + Phosphate + Pyridoxal 5'-phosphate in the cytosol. Pyridoxal 5-phosphate synthase (EC 4.3.3.6), encoded by k141_18_26 or (k141_18_25 and k141_18_26). KEGG R07456; MetaNetX MNXR103369.
- D-Alanine + Pyridoxal 5'-phosphate => Pyridoxamine 5'-phosphate + Pyruvate in the cytosol. D-alanine transaminase, encoded by k141_28_6. Rhea 28562, 28563; KEGG R01147; MetaNetX MNXR95697.
- 5-Amino-6-(5'-phosphoribosylamino)uracil + H+ + Nicotinamide adenine dinucleotide phosphate - reduced => 5-Amino-6-(5'-phosphoribitylamino)uracil + Nicotinamide adenine dinucleotide phosphate in the cytosol. 5-amino-6-(5-phosphoribosylamino)uracil reductase (EC 1.1.1.193), encoded by k141_17_275. Rhea 17845, 17846; KEGG R03458; MetaNetX MNXR95898.
- 5-Amino-6-(5'-phosphoribitylamino)uracil + H2O => 4-(1-D-Ribitylamino)-5-aminouracil + Phosphate in the cytosol. Pyrimidine phosphatase (EC 3.1.3.-, 3.1.3.104), encoded by k141_33_260. Rhea 25197, 25198; KEGG R07280; MetaNetX MNXR96145.
- L-Aspartate + H+ => Beta-Alanine + CO2 in the cytosol. Aspartate 1-decarboxylase (EC 4.1.1.11, 4.1.1.15), encoded by k141_9_27. Rhea 19497, 19498; KEGG R00489; MetaNetX MNXR96077.
- Beta-Alanine + ATP + (R)-Pantoate => AMP + H+ + (R)-Pantothenate + Diphosphate in the cytosol. Pantothenate synthase (EC 6.3.2.1), encoded by k141_32_90. Rhea 10912, 10913; KEGG R02473; MetaNetX MNXR102345.
- ATP + (R)-Pantothenate => D-4'-Phosphopantothenate + ADP + H+ in the cytosol. Pantothenate kinase (EC 2.7.1.33), encoded by k141_17_200. Rhea 16373, 16374; KEGG R03018; MetaNetX MNXR103050.
- D-4'-Phosphopantothenate + CTP + L-Cysteine => N-((R)-4-Phosphopantothenoyl)-L-cysteine + CMP + H+ + Diphosphate in the cytosol. Phosphopantothenate-cysteine ligase (EC 6.3.2.5), encoded by k141_17_199. Rhea 19397, 19398; KEGG R04231; MetaNetX MNXR103119.
- N-((R)-4-Phosphopantothenoyl)-L-cysteine + H+ => CO2 + Pantetheine 4'-phosphate in the cytosol. Phosphopantothenoylcysteine decarboxylase (EC 4.1.1.36), encoded by k141_17_199. Rhea 16793, 16794; KEGG R03269; MetaNetX MNXR103098.
- ATP + H+ + Pantetheine 4'-phosphate => Dephospho-CoA + Diphosphate in the cytosol. Pantetheine-phosphate adenylyltransferase (EC 2.7.7.3), encoded by k141_14_143 or k141_15_203. Rhea 19801, 19802; KEGG R03035; MetaNetX MNXR95892.
- ATP + Dephospho-CoA => ADP + Coenzyme A + H+ in the cytosol. Dephospho-CoA kinase (EC 2.7.1.24), encoded by k141_15_203. Rhea 18245, 18246; KEGG R00130; MetaNetX MNXR97762.
- D-Ribulose 5-phosphate => 3,4-dihydroxy-2-butanone 4-phosphate + Formate in the cytosol. 3,4-Dihydroxy-2-butanone-4-phosphate synthase (EC 4.1.99.12), no gene assigned. KEGG R07281; MetaNetX MNXR97178.
- D-Erythrose 4-phosphate + H2O + Nicotinamide adenine dinucleotide <=> 4-Phospho-D-erythronate + 2 H+ + Nicotinamide adenine dinucleotide - reduced in the cytosol. Erythrose 4-phosphate dehydrogenase (EC 1.2.1.72), encoded by k141_33_117. Rhea 12056, 12057; KEGG R01825; MetaNetX MNXR97842.
- 4-Phospho-D-erythronate + Nicotinamide adenine dinucleotide <=> H+ + Nicotinamide adenine dinucleotide - reduced + 2-Oxo-3-hydroxy-4-phosphobutanoate in the cytosol. Erythronate 4-phosphate (4per) dehydrogenase (EC 1.1.1.290), encoded by k141_33_85 or k141_7_84. Rhea 18829, 18830; KEGG R04210; MetaNetX MNXR102495.
- Reduced ferredoxin + H+ + Nicotinamide adenine dinucleotide phosphate => Oxidized ferredoxin + Nicotinamide adenine dinucleotide phosphate - reduced in the cytosol. R01195, encoded by k141_29_30.
- ATP + GDP => AMP + H+ + Guanosine 3',5'-bis(diphosphate) in the cytosol. GDP diphosphokinase (EC 2.7.6.5), encoded by k141_33_164 or k141_33_192. Rhea 28098, 28099; MetaNetX MNXR100088.
- H2O + Guanosine 3',5'-bis(diphosphate) => GDP + Diphosphate in the cytosol. Guanosine-3',5'-bis(diphosphate) 3'-diphosphatase (EC 3.1.7.2), encoded by k141_33_164 or k141_33_192. Rhea 14253, 14254; KEGG R00336; MetaNetX MNXR103109.
- Oxidized glutathione + H+ + Nicotinamide adenine dinucleotide phosphate - reduced <=> 2 Reduced glutathione + Nicotinamide adenine dinucleotide phosphate in the cytosol. Glutathione oxidoreductase (EC 1.8.1.7), no gene assigned. Rhea 11740, 11741; KEGG R00115; MetaNetX MNXR100098.
- Reduced glutathione + H2O => Cys Gly + L-Glutamate in the periplasm. Glutathione hydralase (periplasmic) (EC 3.4.19.13), no gene assigned. Rhea 28807, 28808; KEGG R00494; MetaNetX MNXR100136.
- GTP + H2O => 2-Amino-4-hydroxy-6-(erythro-1,2,3-trihydroxypropyl)dihydropteridine triphosphate + Formate + H+ in the cytosol. GTP cyclohydrolase I (EC 3.5.4.16), encoded by k141_17_283. Rhea 17473, 17474; KEGG R00424; MetaNetX MNXR100453.
- 2-Amino-4-hydroxy-6-(erythro-1,2,3-trihydroxypropyl)dihydropteridine triphosphate + H2O => Dihydroneopterin monophosphate + H+ + Diphosphate in the cytosol. Dihydroneopterin triphosphate pyrophosphatase (EC 3.6.1.67), encoded by k141_17_184 or k141_25_13 or k141_30_8 or k141_9_17. Rhea 25302, 25303; KEGG R04638; MetaNetX MNXR97680.
- Dihydroneopterin monophosphate + H2O => Dihydroneopterin + Phosphate in the cytosol. Dihydroneopterin monophosphate dephosphorylase (EC 3.6.1.-), encoded by k141_17_184 or k141_25_13 or k141_9_17. Rhea 25306, 25307; KEGG R04621; MetaNetX MNXR126238.
- Dihydroneopterin <=> 6-hydroxymethyl dihydropterin + Glycolaldehyde in the cytosol. Dihydroneopterin aldolase reversible (EC 4.1.2.25), encoded by k141_17_281. Rhea 10540, 10541; KEGG R03504; MetaNetX MNXR125603.
- 6-hydroxymethyl dihydropterin + ATP => 6-hydroxymethyl-dihydropterin pyrophosphate + AMP + H+ in the cytosol. 6-hydroxymethyl-dihydropterin pyrophosphokinase (EC 2.7.6.3), encoded by k141_17_281. Rhea 11412, 11413; KEGG R03503; MetaNetX MNXR100694.
- ATP + GTP => AMP + Guanosine 3'-diphosphate 5'-triphosphate + H+ in the cytosol. GTP diphosphokinase (EC 2.7.6.5), encoded by k141_33_164 or k141_33_192. Rhea 22088, 22089; KEGG R00429; MetaNetX MNXR100457.
- Guanosine 3'-diphosphate 5'-triphosphate + H2O => GTP + Diphosphate in the cytosol. Guanosine 3'-diphosphate 5'-triphosphate 3'-diphosphatase (EC 3.1.7.2), encoded by k141_33_192. Rhea 33055, 33056; MetaNetX MNXR100094.
- Guanosine 3'-diphosphate 5'-triphosphate + H2O => H+ + Phosphate + Guanosine 3',5'-bis(diphosphate) in the cytosol. Guanosine-5'-triphosphate,3'-diphosphate diphosphatase (EC 3.6.1.11, 3.6.1.40), encoded by k141_17_7. Rhea 13073, 13074; KEGG R03409; MetaNetX MNXR100099.
- 4-Methyl-5-(2-hydroxyethyl)-thiazole + ATP => 4-Methyl-5-(2-phosphoethyl)-thiazole + ADP + H+ in the cytosol. Hydroxyethylthiazole kinase (EC 2.7.1.50), encoded by k141_33_30. Rhea 24212, 24213; KEGG R04448; MetaNetX MNXR100611.
- 4-Amino-5-hydroxymethyl-2-methylpyrimidine + ATP => 4-Amino-2-methyl-5-phosphomethylpyrimidine + ADP + H+ in the cytosol. Hydroxymethylpyrimidine kinase (ATP) (EC 2.7.1.49), encoded by k141_33_28. MetaNetX MNXR143164.
- 4-Amino-2-methyl-5-phosphomethylpyrimidine + ATP => 2-Methyl-4-amino-5-hydroxymethylpyrimidine diphosphate + ADP in the cytosol. Phosphomethylpyrimidine kinase (EC 2.7.4.7), encoded by k141_17_69 or k141_33_28. MetaNetX MNXR143305.
- Lipoyl-AMP => AMP + Lipoate (protein bound) in the cytosol. Lipoyl-adenylate protein ligase, encoded by k141_8_23. MetaNetX MNXR101080.
- ATP + L-Threonine => ADP + H+ + L-Threonine O-3-phosphate in the cytosol. L threonine kinase (EC 2.7.1.177), encoded by k141_29_48. Rhea 33707, 33708; KEGG R06531; MetaNetX MNXR101251.
- H2O + Nicotinamide adenine dinucleotide => AMP + 2 H+ + NMN in the cytosol. NAD diphosphatase (EC 3.6.1.22, 3.6.1.9), encoded by k141_28_67 or k141_8_14. Rhea 11800, 11801; KEGG R00103; MetaNetX MNXR101861.
- ATP + H+ + NMN => Nicotinamide adenine dinucleotide + Diphosphate in the cytosol. Nicotinamide-nucleotide adenylyltransferase (EC 2.7.7.1, 2.7.7.18), encoded by k141_28_3. Rhea 21360, 21361; KEGG R00137; MetaNetX MNXR95841.
- ATP + Nicotinamide adenine dinucleotide => ADP + H+ + Nicotinamide adenine dinucleotide phosphate in the cytosol. NAD kinase (EC 2.7.1.23), encoded by k141_28_22. Rhea 18629, 18630; KEGG R00104; MetaNetX MNXR101882.
- H2O + Nicotinamide adenine dinucleotide => ADPribose + H+ + Nicotinamide in the cytosol. NAD nucleosidase (EC 3.2.2.5, 3.2.2.6, 3.5.1.-), no gene assigned. Rhea 16301, 16302; KEGG R00102; MetaNetX MNXR101888.
- H2O + Nicotinamide => Nicotinate + Ammonium in the cytosol. Nicotinamidase (EC 3.5.1.19), encoded by k141_32_37. Rhea 14545, 14546; KEGG R01268; MetaNetX MNXR101977.
- ATP + H2O + Nicotinate + 5-Phospho-alpha-D-ribose 1-diphosphate => ADP + Nicotinate D-ribonucleotide + Phosphate + Diphosphate in the cytosol. Nicotinic acid mononucleotide pyrophosphorylase (EC 6.3.4.21), encoded by k141_14_145. Rhea 36163, 36164; KEGG R01724; MetaNetX MNXR101909.
- ATP + Deamino-NAD+ + Ammonium => AMP + H+ + Nicotinamide adenine dinucleotide + Diphosphate in the cytosol. NAD synthase (nh3) (EC 6.3.1.5, 6.3.5.1), encoded by k141_33_262. Rhea 21188, 21189; KEGG R00189; MetaNetX MNXR101897.
- O-Succinylbenzoyl-CoA => Coenzyme A + 1,4-Dihydroxy-2-naphthoate in the cytosol. Naphthoate synthase (EC 4.1.3.36), no gene assigned. Rhea 15525, 15526; KEGG R04150; MetaNetX MNXR102012.
- Dihydroxyacetone phosphate + L-Glutamine + D-Ribulose 5-phosphate => L-Glutamate + 3 H2O + H+ + Phosphate + Pyridoxal 5'-phosphate in the cytosol. PDBL_3, encoded by k141_18_25 and k141_18_26.
- Dihydroxyacetone phosphate + L-Glutamine + Alpha-D-Ribose 5-phosphate => L-Glutamate + 3 H2O + H+ + Phosphate + Pyridoxal 5'-phosphate in the cytosol. PDBL_4, encoded by k141_18_25 and k141_18_26.
- 2 6,7-Dimethyl-8-(1-D-ribityl)lumazine => 4-(1-D-Ribitylamino)-5-aminouracil + Riboflavin C17H20N4O6 in the cytosol. Riboflavin synthase (EC 2.5.1.9), no gene assigned. Rhea 20772, 20773; KEGG R00066; MetaNetX MNXR103430.
- ATP + Riboflavin C17H20N4O6 => ADP + FMN C17H19N4O9P + H+ in the cytosol. Riboflavin kinase (EC 2.7.1.26), encoded by k141_7_34. Rhea 14357, 14358; KEGG R00549; MetaNetX MNXR103429.
- ATP + FMN C17H19N4O9P + H+ => Flavin adenine dinucleotide oxidized + Diphosphate in the cytosol. FMN adenylyltransferase (EC 2.7.7.2), encoded by k141_7_34. Rhea 17237, 17238; KEGG R00161; MetaNetX MNXR95501.
- FMN C17H19N4O9P + H+ + Nicotinamide adenine dinucleotide - reduced => Reduced FMN + Nicotinamide adenine dinucleotide in the cytosol. FMN reductase (EC 1.5.1.-, 1.5.1.36, 1.5.1.39, 1.5.1.41, 1.5.1.42), encoded by k141_8_26. Rhea 21620, 21621; KEGG R05705; MetaNetX MNXR99607.
- S-Adenosyl-L-methionine + Nicotinamide adenine dinucleotide phosphate - reduced + L-Tyrosine => P-Cresol + 5'-Deoxyadenosine + Dehydroglycine + H+ + L-Methionine + Nicotinamide adenine dinucleotide phosphate in the cytosol. Tyrosine lyase (EC 4.1.99.19), encoded by k141_14_11. Rhea 26361, 26362; MetaNetX MNXR104993.
- 5'-Deoxyadenosine + H2O => 5'-deoxyribose + Adenine in the cytosol. 5'-deoxyadenosine nuclosidase, no gene assigned. Rhea 29859, 29860; MetaNetX MNXR95069.
- Hydroxymethylbilane => H2O + Uroporphyrinogen III in the cytosol. Uroporphyrinogen-III synthase (EC 4.2.1.75), no gene assigned. Rhea 18965, 18966; KEGG R03165; MetaNetX MNXR105139.
- 4 H+ + Uroporphyrinogen III => 4 CO2 + Coproporphyrinogen III in the cytosol. Uroporphyrinogen decarboxylase (uroporphyrinogen III) (EC 4.1.1.37), no gene assigned. Rhea 19865, 19866; KEGG R03197; MetaNetX MNXR105140.
- Coproporphyrinogen III + 2 H+ + O2 => 2 CO2 + 2 H2O + Protoporphyrinogen IX in the cytosol. Coproporphyrinogen oxidase (O2 required) (EC 1.3.3.3), encoded by k141_15_66. Rhea 18257, 18258; KEGG R03220; MetaNetX MNXR96880.
- 1.5 O2 + Protoporphyrinogen IX => 3 H2O + Protoporphyrin in the cytosol. Protoporphyrinogen oxidase (aerobic) (EC 1.3.3.4), no gene assigned. MetaNetX MNXR103128.
- Fe2+ + Protoporphyrin => 2 H+ + Protoheme in the cytosol. Ferrochelatase (EC 4.99.1.1), no gene assigned. Rhea 22584, 22585; KEGG R00310; MetaNetX MNXR99471.
- 2 S-Adenosyl-L-methionine + Coproporphyrinogen III => 2 CO2 + 2 5'-Deoxyadenosine + 2 L-Methionine + Protoporphyrinogen IX in the cytosol. Oxygen Independent coproporphyrinogen-III oxidase (EC 1.3.98.3, 1.3.99.22), encoded by k141_15_66. Rhea 15425, 15426; KEGG R06895; MetaNetX MNXR96881.
- 3-Methyl-2-oxobutanoate + H2O + 5,10-Methylenetetrahydrofolate => 2-Dehydropantoate + 5,6,7,8-Tetrahydrofolate in the cytosol. 3-methyl-2-oxobutanoate hydroxymethyltransferase (EC 2.1.2.11), no gene assigned. Rhea 11824, 11825; KEGG R01226; MetaNetX MNXR101702.
- 2-Dehydropantoate + H+ + Nicotinamide adenine dinucleotide phosphate - reduced => Nicotinamide adenine dinucleotide phosphate + (R)-Pantoate in the cytosol. 2-dehydropantoate 2-reductase (EC 1.1.1.169), encoded by k141_29_5 or k141_29_6. Rhea 16233, 16234; KEGG R02472; MetaNetX MNXR97779.
- 4-Hydroxy-L-threonine + ATP => ADP + H+ + O-Phospho-4-hydroxy-L-threonine in the cytosol. 4-Hydroxy-L-threonine kinase (EC 2.7.1), no gene assigned. Rhea 28787, 28788; MetaNetX MNXR95023.
- H2O + O-Phospho-4-hydroxy-L-threonine => 4-Hydroxy-L-threonine + Phosphate in the cytosol. 4-Hydroxy-L-threonine synthase (EC 4.2.3.1), encoded by k141_28_7. Rhea 30659, 30660; KEGG R05086; MetaNetX MNXR95024.
- H2O + Pyridoxine 5'-phosphate => Phosphate + Pyridoxine in the cytosol. Pyridoxine 5-phosphate phosphatase (EC 3.1.3.74), no gene assigned. Rhea 25112, 25113; KEGG R01911; MetaNetX MNXR102440.
- ATP + Pyridoxine => ADP + H+ + Pyridoxine 5'-phosphate in the cytosol. Pyridoxine kinase (EC 2.7.1.35), encoded by k141_17_69. Rhea 25108, 25109; KEGG R01909; MetaNetX MNXR103362.

Genes: k141_28_7, k141_15_114, k141_29_12, k141_29_49, k141_15_23, k141_28_6, k141_17_275, k141_9_27, k141_29_89, k141_15_66, k141_17_282, k141_7_2, k141_7_3, k141_33_108, k141_7_14, k141_17_281, k141_33_181, k141_15_204, k141_33_115, k141_17_184, k141_25_13, k141_9_17, k141_30_8, k141_15_203, k141_29_5, k141_29_6, k141_33_16, k141_17_161, k141_33_117, k141_7_34, k141_8_26, k141_29_30, k141_33_164, k141_33_192, k141_14_96, k141_33_20, k141_17_283, k141_17_7, k141_33_30, k141_33_28, k141_8_23, k141_29_48, k141_33_17, k141_15_210, k141_6_14, k141_28_67, k141_8_14, k141_28_22, k141_33_262, k141_14_145, k141_28_3, k141_32_37, k141_14_44, k141_32_90, k141_18_25, k141_18_26, k141_33_85, k141_7_84, k141_33_260, k141_17_69, k141_17_200, k141_17_199, k141_14_143, k141_14_147, k141_14_11, k141_14_12, k141_15_103